Cetobacterium_A_sp__NWS_MAG_00009__testmultiplegenomes_RAST_fbamodel_SEED_model (TheMEMOLab/SalmonMicrobialGenomeAtlas_SMGA): Lysine biosynthesis
Organism: an organism or community that the file does not name
4 reactions and 4 genes.
The model file names no subsystems; reactions are grouped by the subsystem or pathway that their identifiers have in BiGG, VMH, KEGG or MetaCyc, so a group may be only a fragment of its pathway.

- L-2-Amino-6-oxopimelate -> H2O + H+ + tetrahydrodipicolinate in the cytosol_0. rxn03012 (EC 3.5.99.-), encoded by unknown gene.
- ATP + meso-2,6-Diaminopimelate + UDP-N-acetylmuramoyl-L-alanyl-D-glutamate -> ADP + Phosphate + H+ + UDP-N-acetylmuramoyl-L-alanyl-D-gamma-glutamyl-meso-2-6-diaminopimelate in the cytosol_0. UDP N acetylmuramoyl L alanyl D glutamate L meso 2 6 diaminoheptanedioate gamma ligase ADP forming (EC 6.3.2.13), encoded by Cetobacterium_A_sp._NWS_MAG_00009__testmultiplegenomes.RAST.CDS.296 or Cetobacterium_A_sp._NWS_MAG_00009__testmultiplegenomes.RAST.CDS.789.
- ATP + Ala-Ala + UDP-N-acetylmuramoyl-L-alanyl-D-gamma-glutamyl-meso-2-6-diaminopimelate -> ADP + Phosphate + H+ + UDP-N-acetylmuramoyl-L-alanyl-D-glutamyl-6-carboxy-L-lysyl-D-alanyl- D-alanine in the cytosol_0. UDP N acetylmuramoyl L alanyl D glutamyl meso 2 6 diaminoheptanedioate D alanyl D alanine ligaseADP forming (EC 6.3.2.10, 6.3.2.15), encoded by Cetobacterium_A_sp._NWS_MAG_00009__testmultiplegenomes.RAST.CDS.199.
- Pyruvate + L-Aspartate4-semialdehyde <-> H2O + H+ + (2S,4S)-4-Hydroxy-2,3,4,5-tetrahydrodipicolinate in the cytosol_0. L-aspartate-4-semialdehyde hydro-lyase [adding pyruvate and cyclizing; (2S,4S)-4-hydroxy-2,3,4,5-tetrahydrodipicolinate-forming] (EC 4.3.3.7), encoded by Cetobacterium_A_sp._NWS_MAG_00009__testmultiplegenomes.RAST.CDS.704.

Genes: Cetobacterium_A_sp._NWS_MAG_00009__testmultiplegenomes.RAST.CDS.296, Cetobacterium_A_sp._NWS_MAG_00009__testmultiplegenomes.RAST.CDS.789, Cetobacterium_A_sp._NWS_MAG_00009__testmultiplegenomes.RAST.CDS.199, Cetobacterium_A_sp._NWS_MAG_00009__testmultiplegenomes.RAST.CDS.704